# Benzoate degradation - Burkholderia sp. MS389
KEGG pathway burm00362
Organism: Burkholderia sp. MS389 (Prokaryotes > Bacteria > Betaproteobacteria > Burkholderia)
Genes are placed on KEGG's reference pathway by orthology. The organism may not use every step.
Only part of this genome's gene assignments is listed here.
Class: Metabolism > Xenobiotics biodegradation and metabolism

## Catechol ortho-cleavage, catechol => 3-oxoadipate (module M00568, complete in this genome)
1. Catechol => cis,cis-Muconate. Catechol + Oxygen <=> cis,cis-Muconate (R00817, EC 1.13.11.1). Catalysed by catechol 1,2-dioxygenase: catA (GJG85_28250), catA (GJG85_33455).
2. cis,cis-Muconate <=> (S)-5-Oxo-2,5-dihydrofuran-2-acetate (R06989, EC 5.5.1.1). Catalysed by muconate cycloisomerase: GJG85_28255, GJG85_33460.
3. (S)-5-Oxo-2,5-dihydrofuran-2-acetate <=> 2-Oxo-2,3-dihydrofuran-5-acetate (R06990, EC 5.3.3.4). Catalysed by muconolactone D-isomerase: catC (GJG85_28245).
4. 2-Oxo-2,3-dihydrofuran-5-acetate => 3-Oxoadipate. 2-Oxo-2,3-dihydrofuran-5-acetate + H2O <=> 3-Oxoadipate (R02991, EC 3.1.1.24). Catalysed by 3-oxoadipate enol-lactonase: pcaD (GJG85_25775).

## Further reactions
* Cyclohexane-1-carboxylate => trans-4-Hydroxycyclohexanecarboxylate. Cyclohexane-1-carboxylate + 2 Reduced ferredoxin + Oxygen + 2 H+ <=> trans-4-Hydroxycyclohexanecarboxylate + 2 Oxidized ferredoxin + H2O (R13327, EC 1.14.15.40). Catalysed by 3-phenylpropionate/trans-cinnamate dioxygenase ferredoxin reductase component: GJG85_14235, GJG85_20450; ferredoxin, 2Fe-2S: fdx (GJG85_11290).
* Catechol => 2-Hydroxymuconate semialdehyde. Catechol + Oxygen <=> 2-Hydroxymuconate semialdehyde (R00816, EC 1.13.11.2). Catalysed by catechol 2,3-dioxygenase: GJG85_32600.
* 2-Hydroxymuconate <=> gamma-Oxalocrotonate (R03966, EC 5.3.2.6). Catalysed by 4-oxalocrotonate tautomerase: GJG85_20360, GJG85_27395, GJG85_28640, GJG85_34680.
* 3-Oxoadipate => 3-Oxoadipyl-CoA. Succinyl-CoA + 3-Oxoadipate <=> Succinate + 3-Oxoadipyl-CoA (R02990, EC 2.8.3.6). Catalysed by 3-oxoadipate CoA-transferase, alpha subunit: GJG85_25760; 3-oxoadipate CoA-transferase, beta subunit: GJG85_25765.
* 3-Oxoadipyl-CoA => Succinyl-CoA + Acetyl-CoA. Succinyl-CoA + Acetyl-CoA <=> CoA + 3-Oxoadipyl-CoA (R00829, EC 2.3.1.16, 2.3.1.174). Catalysed by acetyl-CoA acyltransferase: GJG85_10070, GJG85_14420; 3-oxoadipyl-CoA thiolase: pcaF (GJG85_02740), pcaF (GJG85_23935).
* 3,4-Dihydroxybenzoate => 3-Carboxy-cis,cis-muconate. 3,4-Dihydroxybenzoate + Oxygen <=> 3-Carboxy-cis,cis-muconate (R01631, EC 1.13.11.3). Catalysed by protocatechuate 3,4-dioxygenase, alpha subunit: pcaG (GJG85_17620); protocatechuate 3,4-dioxygenase, beta subunit: pcaH (GJG85_17625).
* 3-Carboxy-cis,cis-muconate => 2-Carboxy-2,5-dihydro-5-oxofuran-2-acetate. 2-Carboxy-2,5-dihydro-5-oxofuran-2-acetate <=> 3-Carboxy-cis,cis-muconate (R03307, EC 5.5.1.2). Catalysed by 3-carboxy-cis,cis-muconate cycloisomerase: GJG85_25770.
* 2-Carboxy-2,5-dihydro-5-oxofuran-2-acetate <=> 2-Oxo-2,3-dihydrofuran-5-acetate. 2-Carboxy-2,5-dihydro-5-oxofuran-2-acetate <=> 2-Oxo-2,3-dihydrofuran-5-acetate + CO2 (R03470, EC 4.1.1.44). Catalysed by 4-carboxymuconolactone decarboxylase: GJG85_09500, GJG85_17210, pcaC (GJG85_25780), GJG85_27605, GJG85_31700.
* 4-Hydroxybenzoate <=> 3,4-Dihydroxybenzoate. 4-Hydroxybenzoate + Oxygen + NADPH + H+ <=> 3,4-Dihydroxybenzoate + NADP+ + H2O (R01298, EC 1.14.13.2). Catalysed by p-hydroxybenzoate 3-monooxygenase: pobA (GJG85_25755).
* Pimeloyl-CoA => 6-Carboxyhex-2-enoyl-CoA. Pimeloyl-CoA + NAD+ <=> 6-Carboxyhex-2-enoyl-CoA + NADH + H+ (R05311, EC 1.3.1.62). Catalysed by pimeloyl-CoA dehydrogenase large subunit: GJG85_11905; pimeloyl-CoA dehydrogenase small subunit: GJG85_11900, GJG85_15225.
* 3-Hydroxypimeloyl-CoA => 3-Oxopimeloyl-CoA. 3-Hydroxypimeloyl-CoA + NAD+ <=> 3-Oxopimeloyl-CoA + NADH + H+ (R05305, EC 1.1.1.35). Catalysed by 3-hydroxyacyl-CoA dehydrogenase: GJG85_10080, GJG85_14425, GJG85_15235.
* 3-Oxopimeloyl-CoA => Glutaryl-CoA. 3-Oxopimeloyl-CoA + CoA <=> Glutaryl-CoA + Acetyl-CoA (R05586, EC 2.3.1.16). Catalysed by acetyl-CoA acyltransferase: GJG85_10070, GJG85_14420.
* Glutaryl-CoA => Crotonoyl-CoA. Glutaryl-CoA + Electron-transferring flavoprotein <=> Crotonoyl-CoA + Reduced electron-transferring flavoprotein + CO2 (R02488, EC 1.3.8.6). Catalysed by glutaryl-CoA dehydrogenase: GJG85_04050, GJG85_29800.
* Crotonoyl-CoA => (S)-3-Hydroxybutanoyl-CoA. (S)-3-Hydroxybutanoyl-CoA <=> Crotonoyl-CoA + H2O (R03026, EC 4.2.1.17). Catalysed by enoyl-CoA hydratase: GJG85_02750.
* (S)-3-Hydroxybutanoyl-CoA => Acetoacetyl-CoA. (S)-3-Hydroxybutanoyl-CoA + NADP+ <=> Acetoacetyl-CoA + NADPH + H+ (R01976, EC 1.1.1.157). Catalysed by 3-hydroxybutyryl-CoA dehydrogenase: GJG85_19585, GJG85_27445, GJG85_29890.
* Acetoacetyl-CoA => Acetyl-CoA. 2 Acetyl-CoA <=> CoA + Acetoacetyl-CoA (R00238, EC 2.3.1.16, 2.3.1.9). Catalysed by acetyl-CoA C-acetyltransferase: GJG85_09230, GJG85_14705, GJG85_29895, GJG85_30355; acetyl-CoA acyltransferase: GJG85_10070, GJG85_14420.
* 3-Sulfocatechol => 2-Hydroxymuconate. 3-Sulfocatechol + Oxygen + H2O <=> 2-Hydroxymuconate + Sulfite (R07795, EC 1.13.11.2). Catalysed by catechol 2,3-dioxygenase: GJG85_32600.
* Benzoate => (1R,6S)-1,6-Dihydroxycyclohexa-2,4-diene-1-carboxylate. Benzoate + NADH + H+ + Oxygen <=> (1R,6S)-1,6-Dihydroxycyclohexa-2,4-diene-1-carboxylate + NAD+ (R05621, EC 1.14.12.10). Catalysed by benzoate/toluate 1,2-dioxygenase subunit alpha: GJG85_33450; benzoate/toluate 1,2-dioxygenase subunit beta: benB (GJG85_33445).
* (1R,6S)-1,6-Dihydroxycyclohexa-2,4-diene-1-carboxylate => Catechol. (1R,6S)-1,6-Dihydroxycyclohexa-2,4-diene-1-carboxylate + NAD+ <=> Catechol + NADH + CO2 + H+ (R00813, EC 1.3.1.25). Catalysed by dihydroxycyclohexadiene carboxylate dehydrogenase: GJG85_33435.
* Benzoate => (1R,6S)-1,6-Dihydroxycyclohexa-2,4-diene-1-carboxylate. Benzoate + NADPH + H+ + Oxygen <=> (1R,6S)-1,6-Dihydroxycyclohexa-2,4-diene-1-carboxylate + NADP+ (R05622, EC 1.14.12.10). Catalysed by benzoate/toluate 1,2-dioxygenase subunit alpha: GJG85_33450; benzoate/toluate 1,2-dioxygenase subunit beta: benB.

## Modules complete in this genome
* Benzoate degradation, benzoate => catechol / methylbenzoate => methylcatechol (M00551)
* Catechol ortho-cleavage, catechol => 3-oxoadipate (M00568)
